# Phosphatidylethanolamine Biosynthesis PE(20:4(5Z,8Z,11Z,14Z)-OH(20)/20:0) (SMP0127467, PW129086)

Organism: Homo sapiens
Category: Metabolic

## Reactions among these elements
1. Ethanolamine + Adenosine triphosphate => O-Phosphoethanolamine + Adenosine diphosphate + Hydrogen Ion; catalyst: Choline/ethanolamine kinase (CHKA)
2. Cytidine triphosphate + O-Phosphoethanolamine => Pyrophosphate + CDP-ethanolamine; catalyst: Ethanolamine-phosphate cytidylyltransferase (PCYT2)

## Proteins
Choline/ethanolamine kinase (CHKB, Q9Y259); Ethanolamine-phosphate cytidylyltransferase (PCYT2, Q99447); PhosphatidylSerine SYnthase; Choline/EthanolaminePhosphoTransferase

## Genes in the diagram
CHKA, PTDSS1, PISD, CEPT1

## Metabolites
Adenosine diphosphate; Adenosine triphosphate; Carbon dioxide; CDP-ethanolamine; Choline; Cytidine monophosphate; Cytidine triphosphate; Ethanolamine; Hydrogen Ion; L-Serine; O-Phosphoethanolamine; Phosphatidylcholine; Pyrophosphate

## Description
Phosphatidylethanolamines (PE) are a class of phospholipids that incorporate a phosphoric acid headgroup into a diacylglycerol backbone. They are the second most abundant phospholipid in eukaryotic cell membranes, and contrary to phosphatidylcholine, it is concentrated with phosphatidylserine in the cell membrane's inner leaflet. In Homo sapiens, there exist two phosphatidylethanolamine biosynthesis pathways. In the visualization, all enzymes that are dark green in colour are membrane-localized. The first pathway synthesizes phosphatidylethanolamine from ethanolamine via the Kennedy pathway. First, the cytosol-localized enzyme choline/ethanolamine kinase catalyzes the conversion of choline into phosphocholine. Second, choline-phosphate cytidylyltransferase, localized to the endoplasmic reticulum membrane, catalyzes the conversion of phosphocholine to CDP-choline. Last, choline/ethanolaminephosphotransferase catalyzes phosphatidylcholine biosynthesis from CDP-choline. It requires either magnesium or manganese ions as cofactors. Phosphatidylethanolamine is also synthesized from phosphatidylserine at the mitochondrial inner membrane by phosphatidylserine decarboxylase. Phosphatidylserine, itself, is synthesized using a base-exchange reaction with phosphatidylcholine. This reaction is catalyzed by phosphatidylserine synthase which is located in the endoplasmic reticulum membrane.

## References
PMID 22791820, PMID 10893425, PMID 19915674, PMID 1618328, PMID 16554811, PMID 15489334, PMID 9083101, PMID 14702039